A KEGG organism pathway
Organism: Tinamus guttatus (white-throated tinamou) (Eukaryotes > Animals > Birds > Palaeognathae)
Projected from a reference pathway through KEGG orthologs, so not all of it need apply to this organism.
Only part of this genome's gene assignments is listed here. (part 10 of 12)

Further reactions:
  3,4-Dihydroxyphenylethyleneglycol <=> 3-Methoxy-4-hydroxyphenylethyleneglycol. S-Adenosyl-L-methionine + 3,4-Dihydroxyphenylethyleneglycol <=> S-Adenosyl-L-homocysteine + 3-Methoxy-4-hydroxyphenylethyleneglycol (R04881, EC 2.1.1.6). Catalysed by catechol O-methyltransferase: COMT.
  3,4-Dihydroxymandelaldehyde <=> 3,4-Dihydroxymandelate. 3,4-Dihydroxymandelaldehyde + NAD+ + H2O <=> 3,4-Dihydroxymandelate + NADH + H+ (R04882, EC 1.2.1.5). Catalysed by aldehyde dehydrogenase (NAD(P)+): 104571934, 104571935, 104571939.
  3,4-Dihydroxymandelate <=> 3-Methoxy-4-hydroxymandelate. S-Adenosyl-L-methionine + 3,4-Dihydroxymandelate <=> S-Adenosyl-L-homocysteine + 3-Methoxy-4-hydroxymandelate (R04887, EC 2.1.1.6). Catalysed by catechol O-methyltransferase: COMT.
  3,4-Dihydroxymandelaldehyde <=> 3,4-Dihydroxymandelate. 3,4-Dihydroxymandelaldehyde + NADP+ + H2O <=> 3,4-Dihydroxymandelate + NADPH + H+ (R04883, EC 1.2.1.5). Catalysed by aldehyde dehydrogenase (NAD(P)+): 104571934, 104571935, 104571939.
  L-Noradrenaline <=> L-Normetanephrine. S-Adenosyl-L-methionine + L-Noradrenaline <=> S-Adenosyl-L-homocysteine + L-Normetanephrine (R02534, EC 2.1.1.6). Catalysed by catechol O-methyltransferase: COMT.
  L-Normetanephrine <=> 3-Methoxy-4-hydroxyphenylglycolaldehyde. L-Normetanephrine + H2O + Oxygen <=> 3-Methoxy-4-hydroxyphenylglycolaldehyde + Ammonia + Hydrogen peroxide (R04893, EC 1.4.3.4). Catalysed by monoamine oxidase: MAOA, 104569722.
  L-Glutamate 5-semialdehyde <=> L-Glutamate. L-Glutamate 5-semialdehyde + NAD+ + H2O <=> L-Glutamate + NADH + H+ (R00245, EC 1.2.1.88). Catalysed by 1-pyrroline-5-carboxylate dehydrogenase: ALDH4A1.
  3'-Phosphoadenylyl sulfate <=> Adenylyl sulfate. 3'-Phosphoadenylyl sulfate + H2O <=> Adenylyl sulfate + Orthophosphate (R00508, EC 3.1.3.7). Catalysed by 3'(2'), 5'-bisphosphate nucleotidase: BPNT1 (104571118); Golgi-resident PAP phosphatase: BPNT2 (104573248).
  D-Galactose <=> Galactitol. D-Galactose + NADH + H+ <=> Galactitol + NAD+ (R01093, EC 1.1.1.21). Catalysed by aldehyde reductase: 104570176, 104570179, 104573504, 104581159.
  D-Galactose <=> Galactitol. D-Galactose + NADPH + H+ <=> Galactitol + NADP+ (R01095, EC 1.1.1.21). Catalysed by aldehyde reductase: 104570176, 104570179, 104573504, 104581159.
  UDP-alpha-D-galactose <=> Lactose. UDP-alpha-D-galactose + D-Glucose <=> UDP + Lactose (R00503, EC 2.4.1.22). Catalysed by beta-1,4-galactosyltransferase 1: B4GALT1.
  Lactose <=> alpha-D-Glucose + D-Galactose. Lactose + H2O <=> alpha-D-Glucose + D-Galactose (R01678, EC 3.2.1.108, 3.2.1.23). Catalysed by lactase-phlorizin hydrolase: LCT (104565650); beta-galactosidase: GLB1.
  Raffinose <=> Sucrose. Raffinose + H2O <=> D-Galactose + Sucrose (R01103, EC 3.2.1.22). Catalysed by alpha-galactosidase: GLA (104576117).
  Melibiose <=> D-Glucose. Melibiose + H2O <=> D-Galactose + D-Glucose (R01101, EC 3.2.1.22). Catalysed by alpha-galactosidase: GLA.
  D-Gal alpha 1->6D-Gal alpha 1->6D-Glucose <=> D-Galactose. D-Gal alpha 1->6D-Gal alpha 1->6D-Glucose + H2O <=> D-Galactose + Melibiose (R05549, EC 3.2.1.22). Catalysed by alpha-galactosidase: GLA.
  Raffinose <=> Stachyose. Stachyose + H2O <=> Raffinose + D-Galactose (R03634, EC 3.2.1.22). Catalysed by alpha-galactosidase: GLA.
  1-Alkyl-2-acylglycerol <=> 1-Alkyl-2-acylglycerophosphoethanolamine. CDP-ethanolamine + 1-Alkyl-2-acylglycerol <=> CMP + 1-Alkyl-2-acylglycerophosphoethanolamine (R06364, EC 2.7.8.1). Catalysed by ethanolaminephosphotransferase: 104570831, SELENOI; choline/ethanolamine phosphotransferase: CEPT1.
  sn-Glycerol 3-phosphate <=> Glycerone phosphate. sn-Glycerol 3-phosphate + NAD+ <=> Glycerone phosphate + NADH + H+ (R00842, EC 1.1.1.8). Catalysed by glycerol-3-phosphate dehydrogenase (NAD+): GPD1L (104572155), GPD1 (104575187), 104580026.
  sn-Glycerol 3-phosphate <=> Glycerol. ATP + Glycerol <=> ADP + sn-Glycerol 3-phosphate (R00847, EC 2.7.1.30). Catalysed by glycerol kinase: GK (104575763).
  sn-Glycerol 3-phosphate <=> Glycerone phosphate. sn-Glycerol 3-phosphate + FAD <=> Glycerone phosphate + FADH2 (R00848, EC 1.1.5.3). Catalysed by glycerol-3-phosphate dehydrogenase: GPD2 (104572349).
  Acylglycerone phosphate <=> O-Alkylglycerone phosphate. Acylglycerone phosphate + Long-chain alcohol <=> O-Alkylglycerone phosphate + Long-chain acid anion (R04311, EC 2.5.1.26). Catalysed by alkyldihydroxyacetonephosphate synthase: AGPS (104581242).
  1-Alkyl-2-acetyl-sn-glycerol <=> 2-Acetyl-1-alkyl-sn-glycero-3-phosphocholine. CDP-choline + 1-Alkyl-2-acetyl-sn-glycerol <=> CMP + 2-Acetyl-1-alkyl-sn-glycero-3-phosphocholine (R04321, EC 2.7.8.2). Catalysed by diacylglycerol cholinephosphotransferase: CHPT1; choline/ethanolamine phosphotransferase: CEPT1.
  2-Acetyl-1-alkyl-sn-glycero-3-phosphocholine <=> 1-Organyl-2-lyso-sn-glycero-3-phosphocholine. Acetyl-CoA + 1-Organyl-2-lyso-sn-glycero-3-phosphocholine <=> CoA + 2-Acetyl-1-alkyl-sn-glycero-3-phosphocholine (R03437, EC 2.3.1.67). Catalysed by lysophosphatidylcholine acyltransferase / lyso-PAF acetyltransferase: LPCAT2 (104570888), LPCAT1 (104580524).
  1-Organyl-2-lyso-sn-glycero-3-phosphocholine <=> 1-Radyl-2-acyl-sn-glycero-3-phosphocholine. Acyl-CoA + 1-Organyl-2-lyso-sn-glycero-3-phosphocholine <=> CoA + 1-Radyl-2-acyl-sn-glycero-3-phosphocholine (R03438, EC 2.3.1.23). Catalysed by lysophosphatidylcholine acyltransferase / lyso-PAF acetyltransferase: LPCAT2, LPCAT1.
  1-Organyl-2-lyso-sn-glycero-3-phosphocholine <=> 1-Radyl-2-acyl-sn-glycero-3-phosphocholine. 1-Radyl-2-acyl-sn-glycero-3-phosphocholine + H2O <=> 1-Organyl-2-lyso-sn-glycero-3-phosphocholine + Carboxylate (R07387, EC 3.1.1.4). Catalysed by secretory phospholipase A2: 104565214, PLA2G10, PLA2G12B, PLA2G12A, 104580484, PLA2G1B; cytosolic phospholipase A2: PLA2G4E, 104571877, 104572318, 104572319, 104572320, 104572321, 104574541, 104574542, 104576791, PLA2G4B; calcium-independent phospholipase A2: PLA2G6.
  2-Acetyl-1-alkyl-sn-glycero-3-phosphocholine <=> 1-Organyl-2-lyso-sn-glycero-3-phosphocholine. 2-Acetyl-1-alkyl-sn-glycero-3-phosphocholine + H2O <=> 1-Organyl-2-lyso-sn-glycero-3-phosphocholine + Acetate (R04452, EC 3.1.1.47). Catalysed by platelet-activating factor acetylhydrolase: PAFAH2 (104581105); platelet-activating factor acetylhydrolase IB subunit alpha: PAFAH1B1 (104575410).
  1,2-Diacyl-sn-glycerol <=> Phosphatidate. ATP + 1,2-Diacyl-sn-glycerol <=> ADP + Phosphatidate (R02240, EC 2.7.1.107). Catalysed by diacylglycerol kinase (ATP): DGKE (104565797), DGKB (104569899), DGKK (104570805), DGKZ (104572236), DGKG (104573193), DGKD (104573557), DGKH (104574912), DGKI (104575432), DGKQ (104578628).
  N-Acetyl-D-glucosamine 6-phosphate <=> D-Glucosamine 6-phosphate. N-Acetyl-D-glucosamine 6-phosphate + H2O <=> D-Glucosamine 6-phosphate + Acetate (R02059, EC 3.5.1.25). Catalysed by N-acetylglucosamine-6-phosphate deacetylase: AMDHD2 (104578715).
  cis-4-Hydroxy-D-proline <=> 1-Pyrroline-4-hydroxy-2-carboxylate. cis-4-Hydroxy-D-proline + Oxygen <=> 1-Pyrroline-4-hydroxy-2-carboxylate + Hydrogen peroxide (R04221, EC 1.4.3.3). Catalysed by D-amino-acid oxidase: DAO.
  3-(Methylthio)propanoate <=> 1,2-Dihydroxy-5-(methylthio)pent-1-en-3-one. 1,2-Dihydroxy-5-(methylthio)pent-1-en-3-one + Oxygen <=> 3-(Methylthio)propanoate + Formate + CO (R07363, EC 1.13.11.53). Catalysed by 1,2-dihydroxy-3-keto-5-methylthiopentene dioxygenase: ADI1.
  Phytic acid <=> 1-Diphosinositol pentakisphosphate. ATP + Phytic acid <=> ADP + 1-Diphosinositol pentakisphosphate (R05799, EC 2.7.4.24). Catalysed by inositol-hexakisphosphate/diphosphoinositol-pentakisphosphate 1-kinase: PPIP5K2 (104568552), PPIP5K1 (104578505).
  1-Diphosinositol pentakisphosphate <=> 1D-myo-Inositol 1,5-bis(diphosphate) 2,3,4,6-tetrakisphosphate. ATP + 1-Diphosinositol pentakisphosphate <=> ADP + 1D-myo-Inositol 1,5-bis(diphosphate) 2,3,4,6-tetrakisphosphate (R10548, EC 2.7.4.21). Catalysed by inositol-hexakisphosphate 5-kinase: IP6K3 (104566621), IP6K2 (104572006), IP6K1 (104577135).
  Phytic acid <=> 5-PP-InsP5. ATP + Phytic acid <=> ADP + 5-PP-InsP5 (R09087, EC 2.7.4.21). Catalysed by inositol-hexakisphosphate 5-kinase: IP6K3, IP6K2, IP6K1.
  5-PP-InsP5 <=> 1D-myo-Inositol 1,5-bis(diphosphate) 2,3,4,6-tetrakisphosphate. ATP + 5-PP-InsP5 <=> ADP + 1D-myo-Inositol 1,5-bis(diphosphate) 2,3,4,6-tetrakisphosphate (R08964, EC 2.7.4.24). Catalysed by inositol-hexakisphosphate/diphosphoinositol-pentakisphosphate 1-kinase: PPIP5K2, PPIP5K1.
  Calcidiol <=> Secalciferol. Calcidiol + 2 Reduced adrenal ferredoxin + 2 H+ + Oxygen <=> Secalciferol + 2 Oxidized adrenal ferredoxin + H2O (R09516, EC 1.14.15.16). Catalysed by vitamin D3 24-hydroxylase: CYP24A1 (104576182).
  Calcitriol <=> Calcitetrol. Calcitriol + 2 Reduced adrenal ferredoxin + 2 H+ + Oxygen <=> Calcitetrol + 2 Oxidized adrenal ferredoxin + H2O (R09515, EC 1.14.15.16). Catalysed by vitamin D3 24-hydroxylase: CYP24A1.
  1-Acylglycerol <=> 1-Acyl-sn-glycerol 3-phosphate. ATP + 1-Acylglycerol <=> ADP + 1-Acyl-sn-glycerol 3-phosphate (R02757, EC 2.7.1.94). Catalysed by acylglycerol kinase: AGK (104575437).
  1-Acylglycerol <=> 1,2-Diacyl-sn-glycerol. Acyl-CoA + 1-Acylglycerol <=> CoA + 1,2-Diacyl-sn-glycerol (R03755, EC 2.3.1.22). Catalysed by 2-acylglycerol O-acyltransferase 2: MOGAT2 (104571411); 2-acylglycerol O-acyltransferase 1: MOGAT1 (104569002).
  1-Acylglycerol <=> 1,2-Diacyl-sn-glycerol. 2,3-Dehydroacyl-CoA + 1-Acylglycerol <=> CoA + 1,2-Diacyl-sn-glycerol (R03756, EC 2.3.1.22). Catalysed by 2-acylglycerol O-acyltransferase 2: MOGAT2; 2-acylglycerol O-acyltransferase 1: MOGAT1.
  Lactosylceramide <=> Globotriaosylceramide. H2O + Globotriaosylceramide <=> D-Galactose + Lactosylceramide (R05961, EC 3.2.1.22). Catalysed by alpha-galactosidase: GLA.
  Globotriaosylceramide <=> Globoside. H2O + Globoside <=> N-Acetyl-D-galactosamine + Globotriaosylceramide (R05963, EC 3.2.1.52). Catalysed by hexosaminidase: HEXB, HEXA.
  Globoside <=> Galactosylgloboside. UDP-D-galactose + Globoside <=> UDP + Galactosylgloboside (R05964, EC 2.4.1.-). Catalysed by beta-1,3-galactosyltransferase 5: B3GALT5.
  Galactosylgloboside <=> Monosialylgalactosylgloboside. CMP-N-acetylneuraminate + Galactosylgloboside <=> CMP + Monosialylgalactosylgloboside (R05967, EC 2.4.3.2). Catalysed by beta-galactoside alpha-2,3-sialyltransferase (sialyltransferase 4A): ST3GAL1; beta-galactoside alpha-2,3-sialyltransferase (sialyltransferase 4B): ST3GAL2.
  Monosialylgalactosylgloboside <=> V3(NeuAc)2-Gb5Cer. Monosialylgalactosylgloboside + CMP-N-acetylneuraminate <=> V3(NeuAc)2-Gb5Cer + CMP (R13175, EC 2.4.3.8). Catalysed by alpha-N-acetylneuraminate alpha-2,8-sialyltransferase (sialyltransferase 8A): ST8SIA1.
  Globoside <=> IV4-alpha-Gal-Gb4Cer. UDP-D-galactose + Globoside <=> UDP + IV4-alpha-Gal-Gb4Cer (R11376, EC 2.4.1.228). Catalysed by lactosylceramide 4-alpha-galactosyltransferase: A4GALT.
  IV4-alpha-Gal-Gb4Cer <=> NORint. UDP-N-acetyl-D-galactosamine + IV4-alpha-Gal-Gb4Cer <=> UDP + NORint (R11379, EC 2.4.1.79). Catalysed by galactosylgalactosylglucosylceramide beta-D-acetylgalactosaminyltransferase: B3GALNT1.
  NORint <=> NOR2 antigen. UDP-D-galactose + NORint <=> UDP + NOR2 antigen (R11377, EC 2.4.1.228). Catalysed by lactosylceramide 4-alpha-galactosyltransferase: A4GALT.
  GM1 <=> GD1a. CMP-N-acetylneuraminate + GM1 <=> CMP + GD1a (R05942, EC 2.4.3.2). Catalysed by beta-galactoside alpha-2,3-sialyltransferase (sialyltransferase 4A): ST3GAL1; beta-galactoside alpha-2,3-sialyltransferase (sialyltransferase 4B): ST3GAL2.
  GD1a <=> GT1a. CMP-N-acetylneuraminate + GD1a <=> CMP + GT1a (R05943, EC 2.4.3.-). Catalysed by alpha-N-acetyl-neuraminate alpha-2,8-sialyltransferase (sialyltransferase 8E): ST8SIA5.
  GM2 <=> GM1. GM1 + H2O <=> GM2 + D-Galactose (R06010, EC 3.2.1.23). Catalysed by beta-galactosidase: GLB1.
  GM3 <=> GM2. GM2 + H2O <=> GM3 + N-Acetyl-D-galactosamine (R06004, EC 3.2.1.52). Catalysed by hexosaminidase: HEXB, HEXA.
  GD1b <=> GT1b. CMP-N-acetylneuraminate + GD1b <=> CMP + GT1b (R05949, EC 2.4.3.2). Catalysed by beta-galactoside alpha-2,3-sialyltransferase (sialyltransferase 4A): ST3GAL1; beta-galactoside alpha-2,3-sialyltransferase (sialyltransferase 4B): ST3GAL2.
  GT1b <=> GQ1b. CMP-N-acetylneuraminate + GT1b <=> CMP + GQ1b (R05950, EC 2.4.99.-). Catalysed by alpha-N-acetyl-neuraminate alpha-2,8-sialyltransferase (sialyltransferase 8E): ST8SIA5.
  Choline phosphate <=> Choline. Choline phosphate + H2O <=> Choline + Orthophosphate (R06871, EC 3.1.3.75). Catalysed by phosphoethanolamine/phosphocholine phosphatase: PHOSPHO1 (104576613).
  Phosphatidylethanolamine <=> Phosphatidate. Phosphatidylethanolamine + H2O <=> Ethanolamine + Phosphatidate (R02051, EC 3.1.4.4). Catalysed by phospholipase D1/2: PLD1; phospholipase D3/4: PLD4, PLD3.
  Phosphatidylethanolamine <=> Phosphatidylserine. Phosphatidylethanolamine + L-Serine <=> Phosphatidylserine + Ethanolamine (R07376, EC 2.7.8.29). Catalysed by phosphatidylserine synthase 2: PTDSS2 (104574664).
  CDP-diacylglycerol <=> Phosphatidylglycerophosphate. CDP-diacylglycerol + sn-Glycerol 3-phosphate <=> CMP + Phosphatidylglycerophosphate (R01801, EC 2.7.8.5). Catalysed by CDP-diacylglycerol---glycerol-3-phosphate 3-phosphatidyltransferase: PGS1 (104566092).
  CDP-diacylglycerol + Phosphatidylglycerol <=> Cardiolipin. Phosphatidylglycerol + CDP-diacylglycerol <=> Cardiolipin + CMP (R02030, EC 2.7.8.41). Catalysed by cardiolipin synthase (CMP-forming): CRLS1 (104564963).
  D-Glucose 6-phosphate <=> D-Glucose. ATP + D-Glucose <=> ADP + D-Glucose 6-phosphate (R00299, EC 2.7.1.1, 2.7.1.2). Catalysed by hexokinase: 104565631, HK3, 104577765; glucokinase: GCK.
  D-Glucose 6-phosphate <=> D-Glucose. D-Glucose 6-phosphate + H2O <=> D-Glucose + Orthophosphate (R00303, EC 3.1.3.9). Catalysed by glucose-6-phosphatase: G6PC2.
  D-Glucose 6-phosphate <=> D-Fructose 6-phosphate (R00771, EC 5.3.1.9). Catalysed by glucose-6-phosphate isomerase: GPI.
  D-Ornithine <=> 5-Amino-2-oxopentanoic acid. D-Ornithine + H2O + Oxygen <=> 5-Amino-2-oxopentanoic acid + Ammonia + Hydrogen peroxide (R02457, EC 1.4.3.3). Catalysed by D-amino-acid oxidase: DAO.
  Lactosylceramide <=> Glucosylceramide. Lactosylceramide + H2O <=> Glucosylceramide + D-Galactose (R03355, EC 3.2.1.23). Catalysed by beta-galactosidase: GLB1.
  Asialo-GM1 <=> GM1b. CMP-N-acetylneuraminate + Asialo-GM1 <=> CMP + GM1b (R05957, EC 2.4.3.2). Catalysed by beta-galactoside alpha-2,3-sialyltransferase (sialyltransferase 4A): ST3GAL1; beta-galactoside alpha-2,3-sialyltransferase (sialyltransferase 4B): ST3GAL2.
  GM1b <=> GD1c. CMP-N-acetylneuraminate + GM1b <=> CMP + GD1c (R05958). Catalysed by alpha-N-acetyl-neuraminate alpha-2,8-sialyltransferase (sialyltransferase 8E): ST8SIA5.
  Lactosylceramide <=> Lactosylceramide sulfate. 3'-Phosphoadenylyl sulfate + Lactosylceramide <=> Adenosine 3',5'-bisphosphate + Lactosylceramide sulfate (R12960, EC 2.8.2.11). Catalysed by galactosylceramide sulfotransferase: GAL3ST1.
  Lactosylceramide sulfate <=> Gangliotriaosylceramide-II3 sulfate. Gangliotriaosylceramide-II3 sulfate + H2O <=> Lactosylceramide sulfate + N-Acetyl-D-galactosamine (R12963, EC 3.2.1.52). Catalysed by hexosaminidase: HEXB, HEXA.
  Lactosylceramide <=> Lactosylceramide sulfate. Lactosylceramide sulfate + H2O <=> Lactosylceramide + Sulfate (R12961, EC 3.1.6.8). Catalysed by arylsulfatase A: ARSA.
  Glutathione <=> Cys-Gly. Glutathione + H2O <=> Cys-Gly + L-Glutamate (R00494, EC 3.4.19.13). Catalysed by gamma-glutamyltranspeptidase / glutathione hydrolase: 104569894, GGT7 (104578094); gamma-glutamyltranspeptidase / glutathione hydrolase / leukotriene-C4 hydrolase: GGT1 (104570400).
  Cys-Gly <=> Glycine + L-Cysteine. Cys-Gly + H2O <=> L-Cysteine + Glycine (R00899, EC 3.4.11.1). Catalysed by cytosol aminopeptidase: LAP3 (104573366).
  Glutathione <=> (5-L-Glutamyl)-L-amino acid. Glutathione + L-Amino acid <=> Cys-Gly + (5-L-Glutamyl)-L-amino acid (R01262, EC 2.3.2.2). Catalysed by gamma-glutamyltranspeptidase / glutathione hydrolase: 104569894, GGT7; gamma-glutamyltranspeptidase / glutathione hydrolase / leukotriene-C4 hydrolase: GGT1.
  (5-L-Glutamyl)-L-amino acid <=> 5-Oxoproline. (5-L-Glutamyl)-L-amino acid <=> 5-Oxoproline + L-Amino acid (R03749, EC 4.3.2.9). Catalysed by gamma-glutamylcyclotransferase: GGCT.
  Glutathione <=> R-S-Glutathione. RX + Glutathione <=> Halide + R-S-Glutathione (R03522, EC 2.5.1.18). Catalysed by glutathione S-transferase: MGST1 (104567476), 104570035, 104570036, 104570421, 104570422, MGST2 (104572214), MGST3 (104578437), GSTO1 (104579902), 104581181; prostaglandin-H2 D-isomerase / glutathione transferase: HPGDS (104573713); glutathione S-transferase kappa 1: GSTK1 (104564919); glutathione transferase: LANCL1 (104578211).
  R-S-Glutathione <=> R-S-Cysteinylglycine. R-S-Glutathione + H2O <=> R-S-Cysteinylglycine + L-Glutamate (R03916, EC 2.3.2.2). Catalysed by gamma-glutamyltranspeptidase / glutathione hydrolase: 104569894, GGT7; gamma-glutamyltranspeptidase / glutathione hydrolase / leukotriene-C4 hydrolase: GGT1.
  R-S-Cysteinylglycine <=> S-Substituted L-cysteine. R-S-Cysteinylglycine + H2O <=> S-Substituted L-cysteine + Glycine (R04951, EC 3.4.11.1). Catalysed by cytosol aminopeptidase: LAP3.
  Glutathione disulfide <=> Glutathione. 2 Glutathione + NADP+ <=> Glutathione disulfide + NADPH + H+ (R00115, EC 1.8.1.7). Catalysed by glutathione reductase (NADPH): GSR (104564791).
  Glutathione <=> 5-Oxoproline + Cys-Gly. Glutathione <=> Cys-Gly + 5-Oxoproline (R11861, EC 4.3.2.7). Catalysed by glutathione-specific gamma-glutamylcyclotransferase: CHAC1 (104568983), CHAC2 (104571073).
  Glutathione disulfide <=> Glutathione. Hydrogen peroxide + 2 Glutathione <=> Glutathione disulfide + 2 H2O (R00274, EC 1.11.1.9). Catalysed by glutathione peroxidase: GPX3 (104570648), GPX2 (104574130), GPX1 (104576714), GPX7 (104577518), GPX8 (104579118).
  Glutathione disulfide <=> Glutathione. Insulin + 2 Glutathione <=> Reduced insulin + Glutathione disulfide (R02824, EC 1.8.4.2). Catalysed by protein-disulfide reductase (glutathione): TXNDC12 (104577532).
  Glutathione disulfide <=> Glutathione. Lipid hydroperoxide + 2 Glutathione <=> Lipid + Glutathione disulfide + 2 H2O (R03167, EC 1.11.1.12). Catalysed by phospholipid-hydroperoxide glutathione peroxidase: GPX4 (104577742).
  Glutathione disulfide <=> Glutathione. Protein dithiol + Glutathione disulfide <=> Protein disulfide + 2 Glutathione (R03915, EC 1.8.4.2). Catalysed by protein-disulfide reductase (glutathione): TXNDC12.
  Glutathione disulfide <=> Glutathione. 2 Glutathione + ROOH <=> Glutathione disulfide + H2O + ROH (R12578, EC 1.11.1.27). Catalysed by peroxiredoxin 6: PRDX6.
  Lc4Cer <=> 3'-isoLM1. CMP-N-acetylneuraminate + Lc4Cer <=> CMP + 3'-isoLM1 (R06153, EC 2.4.3.6). Catalysed by N-acetyllactosaminide alpha-2,3-sialyltransferase (sialyltransferase 6): ST3GAL3 (104569515).
  3'-isoLM1 <=> Fuc-3'-isoLM1. GDP-L-fucose + 3'-isoLM1 <=> GDP + Fuc-3'-isoLM1 (R06165, EC 2.4.1.65). Catalysed by galactoside 3(4)-fucosyltransferase 3: 104572962.
  IV2Fuc-Lc4Cer <=> IV2Fuc,III4Fuc-Lc4Cer. GDP-L-fucose + IV2Fuc-Lc4Cer <=> GDP + IV2Fuc,III4Fuc-Lc4Cer (R06163, EC 2.4.1.65). Catalysed by galactoside 3(4)-fucosyltransferase 3: 104572962.
  Type IB glycolipid <=> BLeb glycolipid. GDP-L-fucose + Type IB glycolipid <=> GDP + BLeb glycolipid (R06164, EC 2.4.1.65). Catalysed by galactoside 3(4)-fucosyltransferase 3: 104572962.
  Paragloboside <=> nLc5Cer. UDP-N-acetyl-D-glucosamine + Paragloboside <=> UDP + nLc5Cer (R05975, EC 2.4.1.149). Catalysed by N-acetyllactosaminide beta-1,3-N-acetylglucosaminyltransferase: B3GNT2 (104564931); beta-1,3-N-acetylglucosaminyltransferase 4: LRRC43 (104578308).
  nLc5Cer <=> nLc6Cer. UDP-D-galactose + nLc5Cer <=> UDP + nLc6Cer (R06033, EC 2.4.1.-). Catalysed by beta-1,4-galactosyltransferase 1: B4GALT1; beta-1,4-galactosyltransferase 3: B4GALT3; beta-1,4-galactosyltransferase 4: B4GALT4.
  nLc6Cer <=> (Gal)3 (Glc)1 (GlcNAc)3 (Cer)1. UDP-N-acetyl-D-glucosamine + nLc6Cer <=> UDP + G00077 (R06189, EC 2.4.1.150). Catalysed by N-acetyllactosaminide beta-1,6-N-acetylglucosaminyltransferase: 104566593, GCNT2 (104567614).
  Type II B antigen <=> III3,IV2Fuca,IV3Gala-nLc4-Cer. Type II B antigen + GDP-L-fucose <=> III3,IV2Fuca,IV3Gala-nLc4-Cer + GDP (R13174, EC 2.4.1.65). Catalysed by galactoside 3(4)-fucosyltransferase 3: 104572962.
  IV2Fuc-nLc4Cer <=> III3,IV2Fuc-nLc4Cer. GDP-L-fucose + IV2Fuc-nLc4Cer <=> GDP + III3,IV2Fuc-nLc4Cer (R06095, EC 2.4.1.152, 2.4.1.65). Catalysed by galactoside 3(4)-fucosyltransferase 3: 104572962; 4-galactosyl-N-acetylglucosaminide 3-alpha-L-fucosyltransferase: FUT9 (104570019).
  Paragloboside <=> III3Fuc-nLc4Cer. GDP-L-fucose + Paragloboside <=> GDP + III3Fuc-nLc4Cer (R06025, EC 2.4.1.152, 2.4.1.65). Catalysed by galactoside 3(4)-fucosyltransferase 3: 104572962; 4-galactosyl-N-acetylglucosaminide 3-alpha-L-fucosyltransferase: FUT9.
  Paragloboside <=> IV4Gala-nLc4-Cer. UDP-D-galactose + Paragloboside <=> UDP + IV4Gala-nLc4-Cer (R11375, EC 2.4.1.228). Catalysed by lactosylceramide 4-alpha-galactosyltransferase: A4GALT.
  Paragloboside <=> PX2. UDP-N-acetyl-D-galactosamine + Paragloboside <=> UDP + PX2 (R11378, EC 2.4.1.79). Catalysed by galactosylgalactosylglucosylceramide beta-D-acetylgalactosaminyltransferase: B3GALNT1.
  Dolichyl diphosphate <=> Dolichyl phosphate. Dolichyl diphosphate + H2O <=> Dolichyl phosphate + Orthophosphate (R01004, EC 3.6.1.43). Catalysed by dolichyldiphosphatase: DOLPP1 (104570466).
  Peptide <=> L-Proline. Peptide + H2O <=> L-Proline + Peptide (R00135, EC 3.4.11.5). Catalysed by cytosol aminopeptidase: LAP3.
  Pyridoxal <=> Pyridoxal phosphate. Pyridoxal phosphate + H2O <=> Pyridoxal + Orthophosphate (R00173, EC 3.1.3.74). Catalysed by pyridoxal phosphatase: PDXP; pyridoxal phosphate phosphatase PHOSPHO2: PHOSPHO2.
  P1,P3-Bis(5'-adenosyl) triphosphate <=> ADP. P1,P3-Bis(5'-adenosyl) triphosphate + H2O <=> ADP + AMP (R00187, EC 3.6.1.29). Catalysed by ectonucleotide pyrophosphatase/phosphodiesterase family member 4: ENPP4 (104579791).
  L-Asparagine <=> L-Aspartate. L-Asparagine + H2O <=> L-Aspartate + Ammonia (R00485, EC 3.5.1.1). Catalysed by L-asparaginase / beta-aspartyl-peptidase: ASRGL1 (104565330).
  ITP <=> IDP. ITP + H2O <=> IDP + Orthophosphate (R00719, EC 3.6.1.5). Catalysed by apyrase: ENTPD1, ENTPD3, ENTPD8, 104573547, 104573548.
  IDP <=> IMP. IDP + H2O <=> IMP + Orthophosphate (R00961, EC 3.6.1.5, 3.6.1.6). Catalysed by apyrase: ENTPD1, ENTPD3, ENTPD8, 104573547, 104573548; ectonucleoside triphosphate diphosphohydrolase 5/6: ENTPD5; ectonucleoside triphosphate diphosphohydrolase 4: ENTPD4.
  ITP <=> IMP. ITP + H2O <=> IMP + Diphosphate (R00720, EC 3.6.1.66). Catalysed by XTP/dITP diphosphohydrolase: ITPA.
  ITP <=> IDP. ATP + IDP <=> ADP + ITP (R00722, EC 2.7.4.6). Catalysed by nucleoside-diphosphate kinase: NME3, 104570133, NME6, NME7, NME4; adenylate/nucleoside-diphosphate kinase: AK9.
  Ethanol <=> Acetaldehyde. Ethanol + NADP+ <=> Acetaldehyde + NADPH + H+ (R00746, EC 1.1.1.2). Catalysed by alcohol dehydrogenase (NADP+): AKR1A1.
  Ethanol <=> Acetaldehyde. Ethanol + NAD+ <=> Acetaldehyde + NADH + H+ (R00754, EC 1.1.1.1). Catalysed by S-(hydroxymethyl)glutathione dehydrogenase / alcohol dehydrogenase: ADH5, 104579628.
  D-Sorbitol <=> D-Fructose. D-Sorbitol + NAD+ <=> D-Fructose + NADH + H+ (R00875, EC 1.1.1.14). Catalysed by L-iditol 2-dehydrogenase: SORD.
  P1,P4-Bis(5'-uridyl) tetraphosphate <=> UTP. P1,P4-Bis(5'-uridyl) tetraphosphate + H2O <=> UTP + UMP (R00969, EC 3.6.1.17). Catalysed by bis(5'-nucleosidyl)-tetraphosphatase: NUDT2.
  Dolichyl phosphate D-mannose <=> GDP-mannose + Dolichyl phosphate. GDP-mannose + Dolichyl phosphate <=> GDP + Dolichyl phosphate D-mannose (R01009, EC 2.4.1.83). Catalysed by dolichol-phosphate mannosyltransferase: DPM1 (104566313); dolichol phosphate-mannose biosynthesis regulatory protein: DPM2.
  D-Ribose <=> D-Ribose 5-phosphate. ATP + D-Ribose <=> ADP + D-Ribose 5-phosphate (R01051, EC 2.7.1.15). Catalysed by ribokinase: RBKS (104565081).
  ADP-ribose <=> D-Ribose 5-phosphate. ADP-ribose + H2O <=> AMP + D-Ribose 5-phosphate (R01054, EC 3.6.1.13). Catalysed by ADP-ribose diphosphatase / 8-oxo-dGDP phosphatase / ADP-D-ribose pyrophosphorylase: NUDT5 (104569295).
  Histamine <=> L-Histidine. L-Histidine <=> Histamine + CO2 (R01167, EC 4.1.1.22). Catalysed by histidine decarboxylase: HDC (104567418).
  P1,P4-Bis(5'-guanosyl) tetraphosphate <=> GTP. P1,P4-Bis(5'-guanosyl) tetraphosphate + H2O <=> GTP + GMP (R01232, EC 3.6.1.17). Catalysed by bis(5'-nucleosidyl)-tetraphosphatase: NUDT2.
  2-Oxosuccinamate <=> Oxaloacetate. 2-Oxosuccinamate + H2O <=> Oxaloacetate + Ammonia (R00348, EC 3.5.1.3). Catalysed by omega-amidase: NIT2.
  Acyl-[acyl-carrier protein] <=> trans-2,3-Dehydroacyl-[acyl-carrier protein]. Acyl-[acyl-carrier protein] + NADP+ <=> trans-2,3-Dehydroacyl-[acyl-carrier protein] + NADPH + H+ (R01404, EC 1.3.1.-). Catalysed by fatty acid synthase, animal type: FASN; mitochondrial enoyl-[acyl-carrier protein] reductase / trans-2-enoyl-CoA reductase: MECR.
  D-Xylose <=> Xylitol. Xylitol + NADP+ <=> D-Xylose + NADPH + H+ (R01431, EC 1.1.1.21). Catalysed by aldehyde reductase: 104570176, 104570179, 104573504, 104581159.
  Cob(I)alamin <=> Cobamide coenzyme. ATP + Cob(I)alamin <=> Triphosphate + Cobamide coenzyme (R01492, EC 2.5.1.17). Catalysed by cob(I)alamin adenosyltransferase: MMAB.
  Deoxycytidine <=> dCMP. dCMP + H2O <=> Deoxycytidine + Orthophosphate (R01664, EC 3.1.3.5, 3.1.3.89). Catalysed by 5'-nucleotidase: NT5C1B, NT5C, 104570703, NT5C2, NT5C1A, NT5M; 5'-deoxynucleotidase: HDDC2; 5'-nucleotidase: NT5E.
  Deoxycytidine <=> dCMP. ATP + Deoxycytidine <=> ADP + dCMP (R01666, EC 2.7.1.74). Catalysed by deoxycitidine/deoxyadenosine/deoxyguanosine kinase: 104571341, DCK.
  Butanoic acid <=> Butanoyl-CoA. ATP + Butanoic acid + CoA <=> AMP + Diphosphate + Butanoyl-CoA (R01176, EC 6.2.1.2). Catalysed by medium-chain acyl-CoA synthetase: 104570979, 104575867, 104575868, 104580544.
  Pyridoxal <=> 4-Pyridoxate. Pyridoxal + Oxygen + H2O <=> 4-Pyridoxate + Hydrogen peroxide (R01709, EC 1.2.3.1). Catalysed by aldehyde oxidase: 104565871, AOX1.
  (R)-S-Lactoylglutathione <=> (R)-Lactate. (R)-S-Lactoylglutathione + H2O <=> Glutathione + (R)-Lactate (R01736, EC 3.1.2.6). Catalysed by hydroxyacylglutathione hydrolase: HAGH (104568382).
  D-Sorbitol <=> alpha-D-Glucose. D-Sorbitol + NADP+ <=> alpha-D-Glucose + NADPH + H+ (R01787, EC 1.1.1.21). Catalysed by aldehyde reductase: 104570176, 104570179, 104573504, 104581159.
  Sedoheptulose <=> Sedoheptulose 7-phosphate. ATP + Sedoheptulose <=> ADP + Sedoheptulose 7-phosphate (R01844, EC 2.7.1.14). Catalysed by sedoheptulokinase: SHPK (104577502).
  D-Glucosamine <=> D-Glucosamine 6-phosphate. ATP + D-Glucosamine <=> ADP + D-Glucosamine 6-phosphate (R01961, EC 2.7.1.1). Catalysed by hexokinase: 104565631, HK3, 104577765.
  Imidazole-4-acetaldehyde <=> Imidazole-4-acetate. Imidazole-4-acetaldehyde + NAD+ + H2O <=> Imidazole-4-acetate + NADH + H+ (R04065, EC 1.2.1.3). Catalysed by aldehyde dehydrogenase (NAD+): ALDH2, 104571459, 104578558; aldehyde dehydrogenase family 9 member A1: ALDH9A1; aldehyde dehydrogenase family 7 member A1: ALDH7A1.
  Histamine <=> N-Methylhistamine. S-Adenosyl-L-methionine + Histamine <=> S-Adenosyl-L-homocysteine + N-Methylhistamine (R02155, EC 2.1.1.8). Catalysed by histamine N-methyltransferase: HNMT (104580280).
  N-Methylhistamine <=> Methylimidazole acetaldehyde. N-Methylhistamine + H2O + Oxygen <=> Methylimidazole acetaldehyde + Ammonia + Hydrogen peroxide (R04674, EC 1.4.3.4). Catalysed by monoamine oxidase: MAOA, 104569722.
  Methylimidazole acetaldehyde <=> Methylimidazoleacetic acid. Methylimidazole acetaldehyde + NAD+ + H2O <=> Methylimidazoleacetic acid + NADH + H+ (R04996, EC 1.2.1.5). Catalysed by aldehyde dehydrogenase (NAD(P)+): 104571934, 104571935, 104571939.
  5alpha-Pregnane-3,20-dione <=> Progesterone. 5alpha-Pregnane-3,20-dione + NADP+ <=> Progesterone + NADPH + H+ (R02208, EC 1.3.1.22). Catalysed by 3-oxo-5-alpha-steroid 4-dehydrogenase 2: SRD5A2; 3-oxo-5-alpha-steroid 4-dehydrogenase 3 / polyprenol reductase: SRD5A3.
  Prostaglandin H2 <=> Prostaglandin G2. Prostaglandin H2 + Acceptor + H2O <=> Prostaglandin G2 + Reduced acceptor (R00073, EC 1.14.99.1). Catalysed by prostaglandin-endoperoxide synthase 1: PTGS1 (104575672); prostaglandin-endoperoxide synthase 2: PTGS2 (104568282).
  Prostaglandin G2 <=> Arachidonate. Arachidonate + 2 Oxygen <=> Prostaglandin G2 (R01590, EC 1.14.99.1). Catalysed by prostaglandin-endoperoxide synthase 1: PTGS1; prostaglandin-endoperoxide synthase 2: PTGS2.
  Arachidonate <=> Phosphatidylcholine. Phosphatidylcholine + H2O <=> 1-Acyl-sn-glycero-3-phosphocholine + Arachidonate (R01317, EC 3.1.1.4). Catalysed by secretory phospholipase A2: 104565214, PLA2G10, PLA2G12B, PLA2G12A, 104580484, PLA2G1B; cytosolic phospholipase A2: PLA2G4E, 104571877, 104572318, 104572319, 104572320, 104572321, 104574541, 104574542, 104576791, PLA2G4B; calcium-independent phospholipase A2: PLA2G6.
  Arachidonate <=> 14,15-EET. Arachidonate + Oxygen + NADPH + H+ <=> 14,15-EET + NADP+ + H2O (R07048, EC 1.14.14.1). Catalysed by cytochrome P450 family 2 subfamily C: 104566795; cytochrome P450 family 2 subfamily J: 104571164, 104571376, 104575346, 104575680, 104575681.

This pathway is Metabolic pathways - Tinamus guttatus (white-throated tinamou).
KEGG pathway tgt01100
